One subsystem of GCA_003315195.1 (dienerlab/2026_strain_course), a genome-scale metabolic model of an organism or community that the file does not name: 7 reactions and 7 genes.

1. ATP phosphohydrolase (protein-secreting), EC 7.1.2.2
   H2O + ATP → Phosphate + H+ + ADP  (cytosol)
   Genes: QNRV01000002_1_75 or QNRV01000001_1_154 or QNRV01000014_1_46 or QNRV01000016_1_10 or QNRV01000027_1_15 or QNRV01000039_1_15

2. UTP phosphohydrolase, EC 3.6.1.15
   H2O + UTP → Phosphate + H+ + UDP  (cytosol)

3. GTP phosphohydrolase (vesicle-releasing), EC 3.6.1.15
   H2O + GTP → Phosphate + H+ + GDP  (cytosol)

4. UTP:ammonia ligase(ADP-forming), EC 6.3.4.2
   NH3 + ATP + UTP → Phosphate + 2 H+ + ADP + CTP  (cytosol)
   Genes: QNRV01000014_1_4

5. CTP phosphohydrolase, EC 3.6.1.15
   H2O + CTP → Phosphate + H+ + CDP  (cytosol)

6. UTP:L-glutamine amido-ligase (ADP-forming), EC 6.3.4.2
   H2O + ATP + L-Glutamine + UTP → Phosphate + 2 H+ + ADP + L-Glutamate + CTP  (cytosol)
   Genes: QNRV01000014_1_4

7. ITP phosphohydrolase, EC 3.6.1.15
   H2O + ITP → Phosphate + H+ + IDP  (cytosol)

Genes: QNRV01000002_1_75, QNRV01000001_1_154, QNRV01000014_1_46, QNRV01000016_1_10, QNRV01000027_1_15, QNRV01000039_1_15, QNRV01000014_1_4

Subsystem: UTP and CTP dephosphorylation II